One subsystem of Path2Models BMID000000140765, a genome-scale metabolic model of Agrobacterium tumefaciens (strain C58 / ATCC 33970): 24 reactions and 36 genes.
The model assigns no subsystems; reactions are grouped by the KEGG pathway of their KEGG reaction, so a group may be only a fragment of its pathway. Arrows are two-way because the pipeline did not curate directions.

reaction | equation | compartment | EC | gene rule | PMID
D-fructose-1,6-bisphosphate D-glyceraldehyde-3-phosphate-lyase (glycerone-phosphate-forming) | D-fructofuranose 1,6-bisphosphate(4-) <-> D-glyceraldehyde 3-phosphate + glycerone phosphate | intracellular | 4.1.2.13 | ATU_RS17375 [Atu3740] | -
ATP:glycerone phosphotransferase | H(+) + ADP + glycerone phosphate <-> ATP + glycerone | intracellular | 2.7.1.29 | ATU_RS16415 [Atu3543] | -
Acetate:CoA ligase (AMP-forming) | diphosphate(3-) + AMP + acetyl-CoA(4-) <-> CoA + acetate + ATP | intracellular | 6.2.1.1 | acs [Atu2745] | -
3-Phosphoserine:2-oxoglutarate aminotransferase | 2-oxoglutarate + O-phospho-L-serine <-> 3-phospho-hydroxypyruvate + L-glutamate | intracellular | 2.6.1.52 | ATU_RS17205 [Atu3707] | -
3-Phospho-D-glycerate:NAD+ 2-oxidoreductase | H(+) + NADH(2-) + 3-phospho-hydroxypyruvate <-> 3-phospho-D-glycerate + NAD(+) | intracellular | 1.1.1.95 | serA [Atu3706] or ATU_RS25785 [Atu5399] | -
2-Phospho-D-glycerate 2,3-phosphomutase | 3-phospho-D-glycerate <-> 2-phospho-D-glycerate | intracellular | 5.4.2.1, 5.4.2.4 | ATU_RS03730 [Atu0756] or Atu3017 or gpmI [Atu3469] | -
2-phospho-D-glycerate hydro-lyase (phosphoenolpyruvate-forming) | H2O + phosphoenolpyruvate <-> 2-phospho-D-glycerate | intracellular | 4.2.1.11 | eno [Atu1426] | -
(S)-malate:NAD+ oxidoreductase | H(+) + NADH(2-) + oxaloacetate <-> NAD(+) + (S)-malate | intracellular | 1.1.1.299, 1.1.1.37, 1.1.1.38 | mdh [Atu2639] | -
D-Glycerate:NAD+ 2-oxidoreductase | H(+) + NADH(2-) + 3-hydroxypyruvate <-> D-glycerate + NAD(+) | intracellular | 1.1.1.26, 1.1.1.29, 1.1.1.79, 1.1.1.81 | ATU_RS25485 [Atu5333] or ATU_RS14920 [Atu3232] or ATU_RS15730 [Atu3399] or ATU_RS18910 [Atu4048] or ATU_RS24965 [Atu5222] or ATU_RS25490 [Atu5334] | -
Formaldehyde:NAD+ oxidoreductase | H2O + formaldehyde + NAD(+) <-> 2 H(+) + NADH(2-) + formate | intracellular | 1.2.1.22, 1.2.1.24, 1.2.1.3, 1.2.1.32, 1.2.1.46, 1.5.1.12 | fdhA [Atu1567] | -
Formate:NAD+ oxidoreductase | formate + NAD(+) <-> NADH(2-) + CO(2) | intracellular | 1.2.1.2 | ATU_RS07640 [Atu1548] or ATU_RS22075 [Atu4706] or ATU_RS22080 [Atu4707] or fdhF [Atu4708] or ATU_RS22090 [Atu4709] | -
pyruvate:ferredoxin 2-oxidoreductase (CoA-acetylating) | H(+) + CO(2) + reduced ferredoxin + acetyl-CoA(4-) <-> CoA + oxidized ferredoxin + pyruvate | intracellular | 1.2.7.-, 1.2.7.1 | pdhA [Atu1429] or ATU_RS07050 [Atu1430] or ATU_RS07060 [Atu1432] or lpdA [Atu1434] or lpdA [Atu2632] | -
ATP:pyruvate,water phosphotransferase | H2O + pyruvate + ATP <-> 2 H(+) + AMP + phosphoenolpyruvate + phosphate | intracellular | 2.7.9.2 | pyk [Atu3762] | -
phosphate:oxaloacetate carboxy-lyase (adding phosphate;phosphoenolpyruvate-forming) | H(+) + oxaloacetate + phosphate <-> CO(2) + H2O + phosphoenolpyruvate | intracellular | 4.1.1.31 | ATU_RS00170 [Atu0035] | -
formate:NADP+ oxidoreductase | formate + NADP(+) <-> CO(2) + NADPH | intracellular | 1.2.1.2, 1.2.1.43 | ATU_RS07640 [Atu1548] or ATU_RS22075 [Atu4706] or ATU_RS22080 [Atu4707] or fdhF [Atu4708] or ATU_RS22090 [Atu4709] | -
S-(hydroxymethyl)glutathione dehydrogenase | H(+) + NADH(2-) + S-formylglutathionate(1-) <-> S-(hydroxymethyl)glutathione(1-) + NAD(+) | intracellular | 1.-.-.-, 1.1.1.284 | ATU_RS08185 [Atu1670] | -
methanol:NAD+ oxidoreductase | H(+) + NADH(2-) + formaldehyde <-> methanol + NAD(+) | intracellular | 1.1.1.244 | katG [Atu4642] or katE [Atu5491] | -
Methanol:oxygen oxidereductase | hydrogen peroxide + formaldehyde <-> methanol + dioxygen | intracellular | 1.1.3.13 | katG [Atu4642] or katE [Atu5491] | -
methanol:ferricytochrome-c oxidoreductase | 2 H(+) + 2 ferrocytochrome c + formaldehyde <-> methanol + 2 ferricytochrome c | intracellular | 1.1.2.7 | katG [Atu4642] or katE [Atu5491] | -
S-Formylglutathione hydrolase | H2O + S-formylglutathionate(1-) <-> H(+) + formate + glutathione | intracellular | 3.1.2.12 | fghA [Atu1476] | -
O-phospho-L-serine phosphohydrolase | H2O + O-phospho-L-serine <-> L-serine + phosphate | intracellular | 3.1.3.2, 3.1.3.26, 3.1.3.3, 3.1.3.8 | serB [Atu2040] | -
5,10-Methylenetetrahydrofolate:glycine hydroxymethyltransferase | (6R)-5,10-methylenetetrahydrofolate + H2O + glycine <-> L-serine + (6S)-5,6,7,8-tetrahydrofolate | intracellular | 2.1.2.1 | glyA [Atu1165] or glyA [Atu4314] or gcvT [Atu1464] | -
5,10-methylenetetrahydromethanopterin:glycine hydroxymethyltransferase | H2O + glycine + 5,10-methylenetetrahydromethanopterin(3-) <-> L-serine + 5,6,7,8-tetrahydromethanopterin(3-) | intracellular | 2.1.2.-, 2.1.2.1 | glyA [Atu1165] or glyA [Atu4314] | -
L-Serine:glyoxylate aminotransferase | L-serine + glyoxylate <-> glycine + 3-hydroxypyruvate | intracellular | 2.6.1.45 | glyA [Atu1165] or glyA [Atu4314] | -

Subsystem: Methane metabolism